Cardiolipin Biosynthesis CL(22:5(4Z,7Z,10Z,13Z,16Z)/18:4(6Z,9Z,12Z,15Z)/20:2(11Z,14Z)/18:2(9Z,12Z)) (SMP0708502)

Organism: Rattus norvegicus
Category: Metabolite Pathway / Metabolic

Summary
Cardiolipin (CL) is an important component of the inner mitochondrial membrane where it constitutes about 20% of the total lipid composition. It is essential for the optimal function of numerous enzymes that are involved in mitochondrial energy metabolism (Wikipedia). Cardiolipin biosynthesis occurs mainly in the mitochondria, but there also exists an alternative synthesis route for CDP-diacylglycerol that takes place in the endoplasmic reticulum. This second route may supplement this pathway. All membrane-localized enzymes are coloured dark green in the image. First, dihydroxyacetone phosphate (or glycerone phosphate) from glycolysis is used by the cytosolic enzyme glycerol-3-phosphate dehydrogenase [NAD(+)] to synthesize sn-glycerol 3-phosphate. Second, the mitochondrial outer membrane enzyme glycerol-3-phosphate acyltransferase esterifies an acyl-group to the sn-1 position of sn-glycerol 3-phosphate to form 1-acyl-sn-glycerol 3-phosphate (lysophosphatidic acid or LPA). Third, the enzyme 1-acyl-sn-glycerol-3-phosphate acyltransferase converts LPA into phosphatidic acid (PA or 1,2-diacyl-sn-glycerol 3-phosphate) by esterifying an acyl-group to the sn-2 position of the glycerol backbone. PA is then transferred to the inner mitochondrial membrane to continue cardiolipin synthesis. Fourth, magnesium-dependent phosphatidate cytidylyltransferase catalyzes the conversion of PA into CDP-diacylglycerol. Fifth, CDP-diacylglycerol--glycerol-3-phosphate 3-phosphatidyltransferase synthesizes phosphatidylglycerophosphate (PGP). Sixth, phosphatidylglycerophosphatase and protein-tyrosine phosphatase dephosphorylates PGP to form phosphatidylglycerol (PG). Last, cardiolipin synthase catalyzes the synthesis of cardiolipin by transferring a phosphatidyl group from a second CDP-diacylglycerol to PG. It requires a divalent metal cation cofactor.

References
PMID 15057822, PMID 22673903, PMID 15489334, PMID 15632090